One subsystem of 749219.3 (emmamglass/PATHGENN), a genome-scale metabolic model of Moraxella catarrhalis RH4: 8 reactions and 8 genes.
The model file names no subsystems; reactions are grouped by the subsystem or pathway that their identifiers have in BiGG, VMH, KEGG or MetaCyc, so a group may be only a fragment of its pathway.
Gene identifiers with a prefix, such as mct:MCR_1202, appear to be sequence matches in KEGG and can belong to other species.

1. Glyoxalase Ii, EC 3.1.2.6
   (R)-S-Lactoylglutathione + H2O <-> D-Lactate + GSH + H+  (cytosol)
   Genes: mct:MCR_1202

2. (R)-S-Lactoylglutathione methylglyoxal-lyase (isomerizing), EC 4.4.1.5
   (R)-S-Lactoylglutathione <-> 2-Oxopropanal + GSH  (cytosol)
   Genes: mct:MCR_1434

3. (R)-Lactate:ferricytochrome-c 2-oxidoreductase, EC 1.1.2.4
   2 Cytochrome c3+ + D-Lactate <-> Pyruvate + 2 H+ + 2 Cytochrome c2+  (cytosol)
   Genes: mct:MCR_0314

4. L-Lactate Dehydrogenase (Ferricytochrome), EC 1.1.2.3
   L-Lactate + 2 Cytochrome c3+ <-> Pyruvate + 2 H+ + 2 Cytochrome c2+  (cytosol)
   Genes: mct:MCR_0822

5. ATP:pyruvate, water phosphotransferase, EC 2.7.9.2
   H2O + ATP + Pyruvate -> Phosphate + AMP + Phosphoenolpyruvate + 3 H+  (cytosol)
   Genes: mct:MCR_1104

6. Malate Dehydrogenase (Oxaloacetate Decarboxylating) (Nadp+), EC 1.1.1.40
   NADP + L-Malate <-> NADPH + CO2 + Pyruvate  (cytosol)
   Genes: mct:MCR_0455

7. Acetyl-CoA hydrolase, EC 3.1.2.1
   H2O + Acetyl-CoA -> CoA + Acetate + H+  (cytosol)
   Genes: dat:HRM2_15970

8. Malate Synthase, EC 2.3.3.9, 4.1.3.2
   H2O + Acetyl-CoA + Glyoxalate -> CoA + H+ + L-Malate  (cytosol)
   Genes: mct:MCR_1621

Genes: mct:MCR_1202, mct:MCR_0822, mct:MCR_1104, mct:MCR_0455, dat:HRM2_15970, mct:MCR_0314, mct:MCR_1621, mct:MCR_1434

Subsystem: Pyruvate metabolism